Pantothenate and CoA biosynthesis in Clostridioides difficile CD196
Subsystem of 645462.3 (emmamglass/PATHGENN), a genome-scale metabolic model of Clostridioides difficile CD196. It holds 13 reactions and 13 genes.
The model file names no subsystems; reactions are grouped by the subsystem or pathway that their identifiers have in BiGG, VMH, KEGG or MetaCyc, so a group may be only a fragment of its pathway.
Identifiers like cdc:CD196_3256 are KEGG genes, often of other species, which seem to stand in for this genome's matching genes.

reaction | equation | compartment | EC | gene rule | PMID
rxn06023_c: CoA:apo-[acyl-carrier-protein] pantetheinephosphotransferase | apo-ACP + CoA ⇌ Adenosine 3-5-bisphosphate + ACP | cytosol | 2.7.8.-, 2.7.8.7 | cdc:CD196_3256 or ahg:AHOG_18560 | -
rxn02128_c: ATP:pantothenate 4'-phosphotransferase | Pantetheine + ATP ⇌ Phosphopantetheine + ADP + H+ | cytosol | 2.7.1.33, 2.7.1.34 | cdc:CD196_3346 | -
rxn32643_c: Pantetheine-Phosphate Adenylyltransferase | ATP + Phosphopantetheine → PPi + Dephospho-CoA | cytosol | 2.7.7.3 | cdf:CD630_25580 | -
rxn33067_c: Dephospho-Coa Kinase | ATP + Dephospho-CoA → ADP + CoA + H+ | cytosol | 2.7.1.24 | acry:AC20117_18105 or cdc:CD196_0987 | -
rxn12510_c: ATP:pantothenate 4'-phosphotransferase | PAN + ATP ⇌ 4-phosphopantothenate + ADP + H+ | cytosol | 2.7.1.33 | cdc:CD196_3346 | -
rxn09177_c: (R)-4'-Phosphopantothenate:L-Cysteine Ligase | 4-phosphopantothenate + CTP + L-Cysteine → PPi + CMP + 2 H+ + (R)-4'-Phosphopantothenoyl-L-cysteine | cytosol | 6.3.2.5 | cdc:CD196_2426 or gac:GACE_1883 | -
rxn03047_c: ATP:pantothenate 4'-phosphotransferase | N-Pantothenoylcysteine + ATP ⇌ (R)-4'-Phosphopantothenoyl-L-cysteine + ADP + H+ | cytosol | 2.7.1.33 | cdc:CD196_3346 | -
rxn02341_c: N-[(R)-4'-Phosphopantothenoyl]-L-cysteine carboxy-lyase | (R)-4'-Phosphopantothenoyl-L-cysteine + H+ → CO2 + Phosphopantetheine | cytosol | 4.1.1.36 | cdc:CD196_2426 or gac:GACE_1883 | -
rxn33164_c: Acetolactate Synthase | 2 Pyruvate + H+ → CO2 + ALCTT | cytosol | 2.2.1.6 | cdc:CD196_1437 | -
rxn33637_c: 2,3-Dihydroxy-3-Methylbutanoate:Nadp+ Oxidoreductase (Isomerizing) | ALCTT + NADPH + H+ ⇌ NADP + 2,3-Dihydroxy-isovalerate | cytosol | 1.1.1.86 | cdc:CD196_1436 | -
rxn32553_c: 2,3-Dihydroxy-3-methylbutanoate hydro-lyase | 2,3-Dihydroxy-isovalerate → H2O + 3-Methyl-2-oxobutanoate | cytosol | 4.2.1.9 | cdc:CD196_1884 | -
rxn30578_c: 3-CH3-2-OXOBUTANOATE-OH-CH3-XFER-RXN | H2O + 3-Methyl-2-oxobutanoate + 5-10-Methylenetetrahydrofolate ⇌ 2-Dehydropantoate + Tetrahydrofolate | cytosol | 2.1.2.11 | cdc:CD196_1385 | -
rxn37906_c: (R)-Pantoate:NADP+ 2-oxidoreductase | Pantoate + NADP ⇌ NADPH + H+ + 2-Dehydropantoate | cytosol | 1.1.1.169 | cdc:CD196_0201 | -

Genes: cdc:CD196_3256, ahg:AHOG_18560, cdc:CD196_1385, cdc:CD196_1884, cdc:CD196_1436, cdc:CD196_3346, cdc:CD196_1437, cdc:CD196_0201, cdc:CD196_2426, gac:GACE_1883, acry:AC20117_18105, cdc:CD196_0987, cdf:CD630_25580